AGORA 1.03 Anaerostipes caccae DSM 14662: Ubiquinone and other terpenoid-quinone biosynthesis
Organism: Anaerostipes caccae DSM 14662
3 reactions and 5 genes.

1. Octaprenyl-hydroxybenzoate decarboxylase, EC 4.1.1.98
   3-Octaprenyl-4-hydroxybenzoate + H+ => 2-Octaprenylphenol + CO2  (cytosol)
   Genes: 411490.6.peg.2433 and 411490.6.peg.2434 and 411490.6.peg.2435

2. R04987
   2-Octaprenylphenol + H+ + NADPH + O2 => 2-Octaprenyl-6-hydroxyphenol + H2O + NADP+  (cytosol)
   Genes: 411490.6.peg.1764

3. 2-succinyl-5-enolpyruvyl-6-hydroxy-3-cyclohexene-1-carboxylic-acid synthase
   2-Oxoglutarate + H+ + Isochorismate => 2-Succinyl-5-enolpyruvyl-6-hydroxy-3-cyclohexene-1-carboxylate + CO2  (cytosol)
   Genes: 411490.6.peg.292

Genes: 411490.6.peg.1764, 411490.6.peg.2433, 411490.6.peg.2434, 411490.6.peg.2435, 411490.6.peg.292